Butanoate metabolism in Escherichia coli DEC14B
Subsystem of AGORA2 Escherichia coli DEC14B, a genome-scale metabolic model of Escherichia coli DEC14B, version 2.01. It holds 9 reactions and 10 genes.

1. (S)-3-Hydroxybutanoyl-coa[c] 3-epimerase (3HBCOAE), EC 5.1.2.3
   (S)-3-hydroxybutanoyl-CoA(4-) <=> (R)-3-hydroxybutanoyl-CoA(4-)  (cytosol)
   Genes: (BE76_RS10800 or BE76_RS03200) or (BE76_RS10800 or BE76_RS03200)
   MetaNetX MNXR6494

2. Acetyl-CoA:acetoacetyl-CoA transferase, reversible (ACACCTr), EC 2.8.3.8
   Acetoacetyl-CoA + Acetate <=> Acetoacetate + Acetyl-CoA  (cytosol)
   Genes: (BE76_RS11345 or BE76_RS13940) and (BE76_RS13940 or BE76_RS11340)
   MetaNetX MNXR340

3. (R)-3-Hydroxybutanoate:NAD+ oxidoreductase (BDH), EC 1.1.1.30
   (R)-3-hydroxybutyrate + NAD+ <=> Acetoacetate + H+ + NADH  (cytosol)
   Genes: BE76_RS08905
   MetaNetX MNXR943

4. Acetyl-CoA:butyrate-CoA transferase, reversible (BUTCTr), EC 2.8.3.8
   Acetate + Butanoyl-CoA <=> Acetyl-CoA + Butyrate  (cytosol)
   Genes: (BE76_RS13940 or BE76_RS11345) and (BE76_RS13940 or BE76_RS11340)
   MetaNetX MNXR980

5. glutaryl-CoA dehydrogenase (GLUTCOADH2), EC 1.3.8.6
   FAD + glutaryl-CoA(5-) + H+ => crotonoyl-CoA(4-) + CO2 + FADH2  (cytosol)
   MetaNetX MNXR83034

6. acyl-CoA dehydrogenase (butanoyl-CoA) (ACOAD1), EC 1.3.8.1
   crotonoyl-CoA(4-) + H+ + NADH <=> Butanoyl-CoA + NAD+  (cytosol)
   Genes: BE76_RS21830
   MetaNetX MNXR410

7. malate decarboxylating oxidoreductase (decarboxylating) (MALDDH), EC 1.1.1.83
   D-Malate + NAD+ => CO2 + NADH + Pyruvate  (cytosol)
   Genes: BE76_RS13455 and BE76_RS13455
   MetaNetX MNXR3382

8. succinate-semialdehyde dehydrogenase (NAD), reversible (SSALxr), EC 1.2.1.16, 1.2.1.24
   H2O + NAD+ + Succinic semialdehyde <=> 2 H+ + NADH + Succinate  (cytosol)
   Genes: BE76_RS14820
   MetaNetX MNXR4909

9. succinate-semialdehyde dehydrogenase (NADP), reversible (SSALyr), EC 1.2.1.16
   H2O + NADP+ + Succinic semialdehyde <=> 2 H+ + NADPH + Succinate  (cytosol)
   Genes: BE76_RS09285
   MetaNetX MNXR4910